One subsystem of ecModel (SysBioChalmers/EnzymeConstrained_humanModels), a genome-scale metabolic model of Homo sapiens: 32 reactions and 17 genes.

reaction | equation | compartment | EC | gene rule | PMID
(No1) | 2 H+ [cytosol] + HMG-CoA [cytosol] + 2 NADPH [cytosol] + 0.012077 prot_P04035 [extracellular] => (R)-mevalonate [cytosol] + CoA [cytosol] + 2 NADP+ [cytosol] | several | - | HMGCR | -
(No1) | (R)-mevalonate [cytosol] + ATP [cytosol] + 1.2684e-05 prot_Q03426 [extracellular] => (R)-5-phosphomevalonate [cytosol] + ADP [cytosol] + H+ [cytosol] | several | - | MVK | -
(reversible) (No1) | (R)-5-phosphomevalonate [cytosol] + ATP [cytosol] + 8.1699e-05 prot_Q15126 [extracellular] => (R)-5-diphosphomevalonate [cytosol] + ADP [cytosol] | several | - | PMVK | -
(No1) | (R)-5-diphosphomevalonate [cytosol] + ADP [cytosol] + 7.1225e-05 prot_Q15126 [extracellular] => (R)-5-phosphomevalonate [cytosol] + ATP [cytosol] | several | - | PMVK | -
(No1) | isopentenyl-pPP [cytosol] + 0.00052809 prot_Q13907 [extracellular] => dimethylallyl-PP [cytosol] | several | - | IDI1 | -
(No1) | PPi [cytosol] + presqualene-PP [cytosol] + 8.4175e-05 prot_P37268 [extracellular] => 2 farnesyl-PP [cytosol] | several | - | FDFT1 | -
(reversible) (No1) | 2 farnesyl-PP [cytosol] + 8.4175e-05 prot_P37268 [extracellular] => PPi [cytosol] + presqualene-PP [cytosol] | several | - | FDFT1 | -
(No1) | H+ [cytosol] + NADPH [cytosol] + presqualene-PP [cytosol] + 0.00058113 prot_P37268 [extracellular] => NADP+ [cytosol] + PPi [cytosol] + squalene [cytosol] | several | - | FDFT1 | -
(No1) | H+ [cytosol] + NADPH [cytosol] + O2 [cytosol] + squalene [cytosol] + 0.015179 prot_Q14534 [extracellular] => H2O [cytosol] + NADP+ [cytosol] + squalene 2,3-oxide [cytosol] | several | - | SQLE | -
(No1) | squalene 2,3-oxide [cytosol] + 6.8144e-05 prot_P48449 [extracellular] => lanosterol [cytosol] | several | - | LSS | -
(No1) | H+ [cytosol] + lanosterol [cytosol] + NADPH [cytosol] + O2 [cytosol] + 0.044092 prot_Q16850 [extracellular] => 4,4-dimethyl-14alpha-hydroxymethyl-5alpha-cholesta-8,24-dien-3beta-ol [cytosol] + H2O [cytosol] + NADP+ [cytosol] | several | - | CYP51A1 | -
(No1) | 4,4-dimethyl-14alpha-hydroxymethyl-5alpha-cholesta-8,24-dien-3beta-ol [cytosol] + H+ [cytosol] + NADPH [cytosol] + O2 [cytosol] + 0.044092 prot_Q16850 [extracellular] => 4,4-dimethyl-14alpha-formyl-5alpha-cholesta-8,24-dien-3beta-ol [cytosol] + 2 H2O [cytosol] + NADP+ [cytosol] | several | - | CYP51A1 | -
(No1) | 4,4-dimethyl-14alpha-formyl-5alpha-cholesta-8,24-dien-3beta-ol [cytosol] + NADPH [cytosol] + O2 [cytosol] + 0.044092 prot_Q16850 [extracellular] => 4,4-dimethyl-5alpha-cholesta-8,14,24-trien-3beta-ol [cytosol] + formate [cytosol] + H2O [cytosol] + NADP+ [cytosol] | several | - | CYP51A1 | -
(arm) | 4,4-dimethyl-5alpha-cholesta-8,14,24-trien-3beta-ol + H+ + NADPH => pmet_HMR_1484 | cytosol | - | LBR or TM7SF2 | -
(No1) | pmet_HMR_1484 [cytosol] + 0.00429 prot_Q14739 [extracellular] => 14-demethyllanosterol [cytosol] + NADP+ [cytosol] | several | - | LBR | -
(No1) | 14-demethyllanosterol [cytosol] + H+ [cytosol] + NADPH [cytosol] + O2 [cytosol] + 1.177e-05 prot_Q15800 [extracellular] => 4alpha-hydroxymethyl-4beta-methyl-5alpha-cholesta-8,24-dien-3beta-ol [cytosol] + H2O [cytosol] + NADP+ [cytosol] | several | - | MSMO1 | -
(No1) | 4alpha-hydroxymethyl-4beta-methyl-5alpha-cholesta-8,24-dien-3beta-ol [cytosol] + H+ [cytosol] + NADPH [cytosol] + O2 [cytosol] + 1.177e-05 prot_Q15800 [extracellular] => 4alpha-formyl-4beta-methyl-5alpha-cholesta-8,24-dien-3beta-ol [cytosol] + 2 H2O [cytosol] + NADP+ [cytosol] | several | - | MSMO1 | -
(No1) | 4alpha-formyl-4beta-methyl-5alpha-cholesta-8,24-dien-3beta-ol [cytosol] + H+ [cytosol] + NADPH [cytosol] + O2 [cytosol] + 1.177e-05 prot_Q15800 [extracellular] => 4alpha-carboxy-4beta-methyl-5alpha-cholesta-8,24-dien-3beta-ol [cytosol] + H2O [cytosol] + NADP+ [cytosol] | several | - | MSMO1 | -
(No1) | 4alpha-carboxy-4beta-methyl-5alpha-cholesta-8,24-dien-3beta-ol [cytosol] + NADP+ [cytosol] + 1.1067e-06 prot_Q15738 [extracellular] => 3-keto-4-methylzymosterol [cytosol] + CO2 [cytosol] + H+ [cytosol] + NADPH [cytosol] | several | - | NSDHL | -
(No1) | 3-keto-4-methylzymosterol [cytosol] + 3 H+ [cytosol] + NADP+ [cytosol] + 4.7893e-05 prot_P56937 [extracellular] => 4alpha-methylzymosterol [cytosol] + NADPH [cytosol] | several | - | HSD17B7 | -
(No1) | 4alpha-methylzymosterol [cytosol] + H+ [cytosol] + NADPH [cytosol] + O2 [cytosol] + 1.177e-05 prot_Q15800 [extracellular] => 4alpha-hydroxymethyl-5alpha-cholesta-8,24-dien-3beta-ol [cytosol] + H2O [cytosol] + NADP+ [cytosol] | several | - | MSMO1 | -
(No1) | 4alpha-hydroxymethyl-5alpha-cholesta-8,24-dien-3beta-ol [cytosol] + H+ [cytosol] + NADPH [cytosol] + O2 [cytosol] + 1.177e-05 prot_Q15800 [extracellular] => 4alpha-formyl-5alpha-cholesta-8,24-dien-3beta-ol [cytosol] + 2 H2O [cytosol] + NADP+ [cytosol] | several | - | MSMO1 | -
(No1) | 4alpha-formyl-5alpha-cholesta-8,24-dien-3beta-ol [cytosol] + H+ [cytosol] + NADPH [cytosol] + O2 [cytosol] + 1.177e-05 prot_Q15800 [extracellular] => 4alpha-carboxy-5alpha-cholesta-8,24-dien-3beta-ol [cytosol] + H2O [cytosol] + NADP+ [cytosol] | several | - | MSMO1 | -
(No1) | 4alpha-carboxy-5alpha-cholesta-8,24-dien-3beta-ol [cytosol] + NADP+ [cytosol] + 1.1067e-06 prot_Q15738 [extracellular] => 5alpha-cholesta-8,24-dien-3-one [cytosol] + CO2 [cytosol] + H+ [cytosol] + NADPH [cytosol] | several | - | NSDHL | -
(No1) | 5alpha-cholesta-8,24-dien-3-one [cytosol] + H+ [cytosol] + NADPH [cytosol] + 0.00038052 prot_P56937 [extracellular] => NADP+ [cytosol] + zymosterol [cytosol] | several | - | HSD17B7 | -
(No1) | zymosterol [cytosol] + 0.00065669 prot_Q15125 [extracellular] => 5alpha-cholesta-7,24-dien-3beta-ol [cytosol] | several | - | EBP | -
(No1) | 5alpha-cholesta-7,24-dien-3beta-ol [cytosol] + H+ [cytosol] + NADPH [cytosol] + O2 [cytosol] + 0.00079365 prot_O75845 [extracellular] => 7-dehydrodesmosterol [cytosol] + 2 H2O [cytosol] + NADP+ [cytosol] | several | - | SC5D | -
(No1) | 7-dehydrodesmosterol [cytosol] + H+ [cytosol] + NADPH [cytosol] + 0.50547 prot_Q9UBM7 [extracellular] => desmosterol [cytosol] + NADP+ [cytosol] | several | - | DHCR7 | -
(No1) | desmosterol [cytosol] + H+ [cytosol] + NADPH [cytosol] + 0.0016244 prot_Q15392 [extracellular] => cholesterol [cytosol] + NADP+ [cytosol] | several | - | DHCR24 | -
(reversible) (No1) | 4alpha-methylzymosterol [cytosol] + NADPH [cytosol] + 0.00038052 prot_P56937 [extracellular] => 3-keto-4-methylzymosterol [cytosol] + 3 H+ [cytosol] + NADP+ [cytosol] | several | - | HSD17B7 | -
(No1) | 4alpha-carboxy-4beta-methyl-5alpha-cholesta-8,24-dien-3beta-ol [cytosol] + NAD+ [cytosol] + 1.5288e-07 prot_Q15738 [extracellular] => 3-keto-4-methylzymosterol [cytosol] + CO2 [cytosol] + H+ [cytosol] + NADH [cytosol] | several | - | NSDHL | -
(No2) | pmet_HMR_1484 [cytosol] + 0.00429 prot_O76062 [extracellular] => 14-demethyllanosterol [cytosol] + NADP+ [cytosol] | several | - | TM7SF2 | -

Genes: HMGCR, MVK, PMVK, IDI1, FDFT1, SQLE, LSS, CYP51A1, LBR, TM7SF2, MSMO1, NSDHL, HSD17B7, EBP, SC5D, DHCR7, DHCR24

Subsystem: Cholesterol biosynthesis 1 (Bloch pathway)